One subsystem of EMBL GEMs Acaryochloris marina MBIC11017, a genome-scale metabolic model of Acaryochloris marina MBIC11017: 49 reactions and 53 genes.
The model file names no subsystems; reactions are grouped by the subsystem or pathway that their identifiers have in BiGG, VMH, KEGG or MetaCyc, so a group may be only a fragment of its pathway.

1. 2  hydroxymethyl phenol transport inout via proton symport
   H+ [extracellular space] + 2 Hydroxymethyl phenol [extracellular space] <=> H+ [cytosol] + 2 Hydroxymethyl phenol [cytosol]

2. 4 aminobenzoate extracellular to cytosol
   4-Aminobenzoate [extracellular space] <=> 4-Aminobenzoate [cytosol]

3. Arbutin transport via PEPPyr PTS
   Phosphoenolpyruvate [cytosol] + Arbutin [extracellular space] => Arbutin 6-phosphate [cytosol] + Pyruvate [cytosol]

4. Choline transport via ABC system
   ATP [cytosol] + H2O [cytosol] + Choline [extracellular space] => ADP [cytosol] + Choline [cytosol] + H+ [cytosol] + Phosphate [cytosol]
   Genes: WP_012162368.1 and WP_012166659.1

5. Citrate transport in via Mn complex
   Citrate [extracellular space] + H+ [extracellular space] + Mn2+ [extracellular space] => Citrate [cytosol] + H+ [cytosol] + Mn2+ [cytosol]

6. Citrate transport in via Ca complex
   Calcium [extracellular space] + Citrate [extracellular space] + H+ [extracellular space] => Calcium [cytosol] + Citrate [cytosol] + H+ [cytosol]

7. Cobalt (Co+2) transport via diffusion (extracellular to cytoplasm)
   Co2+ [cytosol] <=> Co2+ [extracellular space]

8. Cytosine transport in via proton symport
   Cytosine [extracellular space] + H+ [extracellular space] => Cytosine [cytosol] + H+ [cytosol]

9. Dodecanoate transport via proton symport
   Dodecanoate (n-C12:0) [periplasm] + H+ [periplasm] => Dodecanoate (n-C12:0) [cytosol] + H+ [cytosol]
   Genes: WP_012165884.1

10. Dextrin transport in via proton symport
   H+ [extracellular space] + Dextrin [extracellular space] => H+ [cytosol] + Dextrin [cytosol]

11. Iron (II) transport via ABC system
   ATP [cytosol] + H2O [cytosol] + Fe2+ [extracellular space] => ADP [cytosol] + Fe2+ [cytosol] + H+ [cytosol] + Phosphate [cytosol]
   Genes: WP_012161135.1 or WP_012163467.1 or (WP_012162432.1 and WP_012164141.1)

12. Iron (III) transport via ABC system, EC 3.6.3.30
   ATP [cytosol] + H2O [cytosol] + Fe3+ [extracellular space] => ADP [cytosol] + Fe3+ [cytosol] + H+ [cytosol] + Phosphate [cytosol]
   Genes: WP_012162432.1 and WP_012164141.1

13. Iron  III  dicitrate transport via ABC system
   ATP [cytosol] + H2O [cytosol] + 2 Citrate [extracellular space] + Fe3+ [extracellular space] => ADP [cytosol] + 2 Citrate [cytosol] + Fe3+ [cytosol] + H+ [cytosol] + Phosphate [cytosol]
   Genes: WP_012163746.1 and WP_012166661.1 and WP_012166667.1

14. D-glucose transport via ABC system, EC 3.6.3.17
   ATP [cytosol] + H2O [cytosol] + D-Glucose [extracellular space] => ADP [cytosol] + D-Glucose [cytosol] + H+ [cytosol] + Phosphate [cytosol]
   Genes: WP_012162035.1 and WP_012163390.1 and WP_012163391.1

15. D-glucuronate transport via proton symport, reversible
   D-Glucuronate [extracellular space] + H+ [extracellular space] <=> D-Glucuronate [cytosol] + H+ [cytosol]

16. L glutamate transport via proton symport  reversible
   L-Glutamate [extracellular space] + H+ [extracellular space] <=> L-Glutamate [cytosol] + H+ [cytosol]
   Genes: WP_012165483.1

17. Na+/glutamate symport
   L-Glutamate [extracellular space] + Sodium [extracellular space] => L-Glutamate [cytosol] + Sodium [cytosol]
   Genes: WP_012165483.1

18. Glycine betaine transport via proton symport, reversible
   Glycine betaine [extracellular space] + H+ [extracellular space] <=> Glycine betaine [cytosol] + H+ [cytosol]

19. Hexadecanoate transport via proton symport
   H+ [periplasm] + Hexadecanoate (n-C16:0) [periplasm] => H+ [cytosol] + Hexadecanoate (n-C16:0) [cytosol]
   Genes: WP_012163525.1

20. Hydroquinone transport inout via proton symport
   H+ [extracellular space] + Hydroquinone [extracellular space] <=> H+ [cytosol] + Hydroquinone [cytosol]

21. Indoleacetaldehyde transport  extracellular
   Indole 3 acetaldehyde [cytosol] <=> Indole 3 acetaldehyde [extracellular space]

22. Inositol transport in via proton symport
   H+ [extracellular space] + Myo-Inositol [extracellular space] <=> H+ [cytosol] + Myo-Inositol [cytosol]

23. Lactose transport via PEP:Pyr PTS
   Phosphoenolpyruvate [cytosol] + Lactose [extracellular space] => Pyruvate [cytosol] + Lactose-6-phosphate [cytosol]

24. Maltose transport via ABC system, EC 3.6.3.19
   ATP [cytosol] + H2O [cytosol] + Maltose [extracellular space] => ADP [cytosol] + H+ [cytosol] + Maltose [cytosol] + Phosphate [cytosol]
   Genes: WP_012162035.1 and WP_012163390.1 and WP_012163391.1

25. MALTHPabc
   ATP [cytosol] + H2O [cytosol] + Maltoheptaose [extracellular space] => ADP [cytosol] + H+ [cytosol] + Maltoheptaose [cytosol] + Phosphate [cytosol]
   Genes: WP_012162035.1 and WP_012163390.1 and WP_012163391.1

26. Mannotetraose transport via ABC transporter
   ATP [cytosol] + H2O [cytosol] + Mannotetraose [extracellular space] => ADP [cytosol] + H+ [cytosol] + Phosphate [cytosol] + Mannotetraose [cytosol]

27. Magnesium transport in/out via permease (no H+)
   Magnesium [extracellular space] => Magnesium [cytosol]
   Genes: WP_012160788.1

28. Active co2 transporter facilitator (periplasm)
   3 H+ [cytosol] + H2O [cytosol] + NADPH [cytosol] + CO2 [periplasm] + Plastoquinone [periplasm] => Bicarbonate [cytosol] + NADP+ [cytosol] + 3 H+ [periplasm] + Plastoquinol [periplasm]
   Genes: (WP_010467643.1 and WP_010469000.1 and WP_010472570.1 and WP_010476380.1 and WP_010476573.1 and WP_012160836.1 and WP_012162191.1 and WP_012162551.1 and WP_012162652.1 and WP_012162653.1 and WP_012162654.1 and WP_012163612.1 and WP_012165578.1 and WP_012166478.1 and WP_012166511.1 and WP_012167702.1 and WP_012167707.1) or (WP_010467643.1 and WP_010469000.1 and WP_010472570.1 and WP_010476573.1 and WP_012160836.1 and WP_012162191.1 and WP_012162551.1 and WP_012162652.1 and WP_012162653.1 and WP_012162654.1 and WP_012163612.1 and WP_012165578.1 and WP_012166478.1 and WP_012166511.1 and WP_012166521.1 and WP_012167702.1 and WP_012167707.1)

29. Ammonia ireversible transport (periplasm)
   H+ [periplasm] + Ammonium [periplasm] => H+ [cytosol] + Ammonium [cytosol]
   Genes: WP_012168290.1 or WP_063710527.1

30. Nitrite transport out via proton antiport
   Nitrite [cytosol] + H+ [extracellular space] => H+ [cytosol] + Nitrite [extracellular space]
   Genes: WP_083776675.1

31. Nitrate transport in via proton symport
   H+ [extracellular space] + Nitrate [extracellular space] => H+ [cytosol] + Nitrate [cytosol]
   Genes: WP_083776675.1

32. Nitrate transport in via nitrite antiport
   Nitrite [cytosol] + Nitrate [extracellular space] => Nitrate [cytosol] + Nitrite [extracellular space]
   Genes: WP_012160910.1

33. O-antigen unit (O5) translocase
   H+ [periplasm] + Undecaprenyl diphosphate galactose-rhamnose-mannose-abequose-acetyl [cytosol] => H+ [cytosol] + Undecaprenyl diphosphate galactose-rhamnose-mannose-abequose-acetyl [periplasm]

34. O-antigen unit (O5) translocase
   Undecaprenyl diphosphate galactose-rhamnose-mannose-abequose-acetyl [periplasm] => Undecaprenyl diphosphate galactose-rhamnose-mannose-abequose-acetyl [extracellular space]

35. Pdima translocase
   Phthiocerol dimycocerosate A (Mtb) [cytosol] => Phthiocerol dimycocerosate A (Mtb) [extracellular space]

36. Phosphate transport via ABC system, EC 3.6.3.27
   ATP [cytosol] + H2O [cytosol] + Phosphate [extracellular space] => ADP [cytosol] + H+ [cytosol] + 2 Phosphate [cytosol]
   Genes: WP_041658466.1 or (WP_012163875.1 and WP_012163876.1 and WP_012164870.1 and WP_041658466.1)

37. Phosphate transport in/out via three Na+ symporter
   3 Sodium [extracellular space] + Phosphate [extracellular space] => 3 Sodium [cytosol] + Phosphate [cytosol]
   Genes: WP_012165515.1

38. L-proline transport via ABC system
   ATP [cytosol] + H2O [cytosol] + L-Proline [extracellular space] => ADP [cytosol] + H+ [cytosol] + Phosphate [cytosol] + L-Proline [cytosol]
   Genes: WP_012162368.1 and WP_012166659.1

39. D-ribose transport via ABC system, EC 3.6.3.17
   ATP [cytosol] + H2O [cytosol] + D-Ribose [extracellular space] => ADP [cytosol] + H+ [cytosol] + Phosphate [cytosol] + D-Ribose [cytosol]
   Genes: WP_012162035.1 and WP_012163390.1 and WP_012163391.1

40. L-serine transport via ABC system (periplasm)
   ATP [cytosol] + H2O [cytosol] + L-Serine [periplasm] => ADP [cytosol] + H+ [cytosol] + Phosphate [cytosol] + L-Serine [cytosol]
   Genes: WP_010478703.1 and WP_012161929.1 and WP_012164580.1 and WP_012164581.1 and WP_012166466.1

41. Sulfate transport in via proton symport
   H+ [extracellular space] + Sulfate [extracellular space] => H+ [cytosol] + Sulfate [cytosol]
   Genes: WP_012165150.1 or WP_012167646.1 or WP_041660944.1

42. Sulfur diffusion
   Sulfur [extracellular space] <=> Sulfur [cytosol]
   Genes: none (spontaneous)

43. Sulfate transport via ABC system, EC 3.6.3.25
   ATP [cytosol] + H2O [cytosol] + Sulfate [extracellular space] => ADP [cytosol] + H+ [cytosol] + Phosphate [cytosol] + Sulfate [cytosol]
   Genes: WP_012162614.1

44. Trehalose  transport via ABC system
   ATP [cytosol] + H2O [cytosol] + Trehalose [extracellular space] => ADP [cytosol] + H+ [cytosol] + Phosphate [cytosol] + Trehalose [cytosol]
   Genes: WP_012162035.1 and WP_012163390.1 and WP_012163391.1

45. Thiosulfate transport via ABC system, EC 3.6.3.25
   ATP [cytosol] + H2O [cytosol] + Thiosulfate [extracellular space] => ADP [cytosol] + H+ [cytosol] + Phosphate [cytosol] + Thiosulfate [cytosol]
   Genes: WP_012162614.1

46. Tetradecanoate transport via proton symport
   H+ [periplasm] + Tetradecanoate (n-C14:0) [periplasm] => H+ [cytosol] + Tetradecanoate (n-C14:0) [cytosol]
   Genes: WP_012165884.1

47. L tyrosine reversible transport via proton symport
   H+ [extracellular space] + L-Tyrosine [extracellular space] <=> H+ [cytosol] + L-Tyrosine [cytosol]
   Genes: WP_012161375.1

48. D-xylose transport via ABC system
   ATP [cytosol] + H2O [cytosol] + D-Xylose [extracellular space] => ADP [cytosol] + H+ [cytosol] + Phosphate [cytosol] + D-Xylose [cytosol]
   Genes: WP_012162035.1 and WP_012163390.1 and WP_012163391.1

49. Zinc transport via ABC system, EC 3.6.3.5
   ATP [cytosol] + H2O [cytosol] + Zinc [extracellular space] => ADP [cytosol] + H+ [cytosol] + Phosphate [cytosol] + Zinc [cytosol]

Genes: WP_012162368.1, WP_012166659.1, WP_012165884.1, WP_012161135.1, WP_012163467.1, WP_012162432.1, WP_012164141.1, WP_012163746.1, WP_012166661.1, WP_012166667.1, WP_012162035.1, WP_012163390.1, WP_012163391.1, WP_012165483.1, WP_012163525.1, WP_012160788.1, WP_010467643.1, WP_010469000.1, WP_010472570.1, WP_010476380.1, WP_010476573.1, WP_012160836.1, WP_012162191.1, WP_012162551.1, WP_012162652.1, WP_012162653.1, WP_012162654.1, WP_012163612.1, WP_012165578.1, WP_012166478.1, WP_012166511.1, WP_012167702.1, WP_012167707.1, WP_012166521.1, WP_012168290.1, WP_063710527.1, WP_083776675.1, WP_012160910.1, WP_041658466.1, WP_012163875.1, WP_012163876.1, WP_012164870.1, WP_012165515.1, WP_010478703.1, WP_012161929.1, WP_012164580.1, WP_012164581.1, WP_012166466.1, WP_012165150.1, WP_012167646.1, WP_041660944.1, WP_012162614.1, WP_012161375.1

Subsystem: Transport